Hybrid (JonahRileyHuggins/SingleCell): Reactions with no subsystem (part 4 of 5)
Organism: an organism or community that the file does not name
1445 reactions.

820. vRP18_26
   cyt_prot__p_IGF__IGF1R__IGF1R__IRS__PIK3C2A -> cyt_prot__p_IGF__IGF1R__IGF1R__IRS + cyt_prot__PIK3C2A  (cytoplasm)

821. vRP17_27
   cyt_prot__p_INS__INSR__INSR__IRS + cyt_prot__PIK3C2A -> cyt_prot__p_INS__INSR__INSR__IRS__PIK3C2A  (cytoplasm)

822. vRP18_27
   cyt_prot__p_INS__INSR__INSR__IRS__PIK3C2A -> cyt_prot__p_INS__INSR__INSR__IRS + cyt_prot__PIK3C2A  (cytoplasm)

823. vRP17_28
   cyt_prot__p_IGF__IGF1R__IGF1R__IGF__IRS + cyt_prot__PIK3C2A -> cyt_prot__p_IGF__IGF1R__IGF1R__IGF__IRS__PIK3C2A  (cytoplasm)

824. vRP18_28
   cyt_prot__p_IGF__IGF1R__IGF1R__IGF__IRS__PIK3C2A -> cyt_prot__p_IGF__IGF1R__IGF1R__IGF__IRS + cyt_prot__PIK3C2A  (cytoplasm)

825. vRP34_6
   cyt_prot__p_IGF__IGF1R__IGF1R__IGF__IRS -> cyt_prot__p_IGF__IGF1R__IGF1R__IGF + cyt_prot__IRS  (cytoplasm)

826. vRP34_1
   cyt_prot__p_IGF__IGF1R__IGF1R + cyt_prot__IRS -> cyt_prot__p_IGF__IGF1R__IGF1R__IRS  (cytoplasm)

827. vRP34_2
   cyt_prot__p_IGF__IGF1R__IGF1R__IRS -> cyt_prot__p_IGF__IGF1R__IGF1R + cyt_prot__IRS  (cytoplasm)

828. vRP34_3
   cyt_prot__p_INS__INSR__INSR + cyt_prot__IRS -> cyt_prot__p_INS__INSR__INSR__IRS  (cytoplasm)

829. vRP34_4
   cyt_prot__p_INS__INSR__INSR__IRS -> cyt_prot__p_INS__INSR__INSR + cyt_prot__IRS  (cytoplasm)

830. vRP34_5
   cyt_prot__p_IGF__IGF1R__IGF1R__IGF + cyt_prot__IRS -> cyt_prot__p_IGF__IGF1R__IGF1R__IGF__IRS  (cytoplasm)

831. vRP34_7
   cyt_prot__p_INS__INSR__INSR__INS + cyt_prot__IRS -> cyt_prot__p_INS__INSR__INSR__INS__IRS  (cytoplasm)

832. vRP34_8
   cyt_prot__p_INS__INSR__INSR__INS__IRS -> cyt_prot__p_INS__INSR__INSR__INS + cyt_prot__IRS  (cytoplasm)

833. vRP34_9
   cyt_prot_in__p_IGF__IGF1R__IGF1R + cyt_prot__IRS -> cyt_prot_in__p_IGF__IGF1R__IGF1R__IRS  (cytoplasm)

834. vRP34_10
   cyt_prot_in__p_IGF__IGF1R__IGF1R__IRS -> cyt_prot_in__p_IGF__IGF1R__IGF1R + cyt_prot__IRS  (cytoplasm)

835. vRP34_11
   cyt_prot_in__p_INS__INSR__INSR + cyt_prot__IRS -> cyt_prot_in__p_INS__INSR__INSR__IRS  (cytoplasm)

836. vRP34_12
   cyt_prot_in__p_INS__INSR__INSR__IRS -> cyt_prot_in__p_INS__INSR__INSR + cyt_prot__IRS  (cytoplasm)

837. vRP34_13
   cyt_prot_in__p_IGF__IGF1R__IGF1R__IGF + cyt_prot__IRS -> cyt_prot_in__p_IGF__IGF1R__IGF1R__IGF__IRS  (cytoplasm)

838. vRP34_14
   cyt_prot_in__p_IGF__IGF1R__IGF1R__IGF__IRS -> cyt_prot_in__p_IGF__IGF1R__IGF1R__IGF + cyt_prot__IRS  (cytoplasm)

839. vRP34_15
   cyt_prot_in__p_INS__INSR__INSR__INS + cyt_prot__IRS -> cyt_prot_in__p_INS__INSR__INSR__INS__IRS  (cytoplasm)

840. vRP34_16
   cyt_prot_in__p_INS__INSR__INSR__INS__IRS -> cyt_prot_in__p_INS__INSR__INSR__INS + cyt_prot__IRS  (cytoplasm)

841. vRP6_29
   cyt_prot_in__p_INS__INSR__INSR__INS -> cyt_prot_in__INS__INSR__INSR__INS  (cytoplasm)

842. vRP7_29
   cyt_prot_in__INS__INSR__INSR__INS -> cyt_prot_in__p_INS__INSR__INSR__INS  (cytoplasm)

843. vRP8_29
   cyt_prot_in__INS__INSR__INSR__INS -> cyt_prot__INS__INSR__INS__INSR  (cytoplasm)

844. vRP1_29
   cyt_prot__INS__INSR__INS__INSR -> cyt_prot__p_INS__INSR__INSR__INS  (cytoplasm)

845. vRP2_29
   cyt_prot__p_INS__INSR__INSR__INS -> cyt_prot__INS__INSR__INS__INSR  (cytoplasm)

846. vRP3_29
   cyt_prot__INS__INSR__INS__INSR + cyt_prot__SPRY2 -> cyt_prot__SPRY2__INS__INSR__INSR__INS  (cytoplasm)

847. vRP4_29
   cyt_prot__SPRY2__INS__INSR__INSR__INS -> cyt_prot__INS__INSR__INS__INSR + cyt_prot__SPRY2  (cytoplasm)

848. vRP3_2
   cyt_prot__EGF__EGFR__EGFRvIII + cyt_prot__SPRY2 -> cyt_prot__SPRY2__EGF__EGFR__EGFRvIII  (cytoplasm)

849. vRP4_2
   cyt_prot__SPRY2__EGF__EGFR__EGFRvIII -> cyt_prot__EGF__EGFR__EGFRvIII + cyt_prot__SPRY2  (cytoplasm)

850. vRP1_2
   cyt_prot__EGF__EGFR__EGFRvIII -> cyt_prot__p_EGF__EGFR__EGFRvIII  (cytoplasm)

851. vRP2_2
   cyt_prot__p_EGF__EGFR__EGFRvIII -> cyt_prot__EGF__EGFR__EGFRvIII  (cytoplasm)

852. vRP5_2
   cyt_prot__p_EGF__EGFR__EGFRvIII -> cyt_prot_in__p_EGF__EGFR__EGFRvIII  (cytoplasm)

853. vRP6_2
   cyt_prot_in__p_EGF__EGFR__EGFRvIII -> cyt_prot_in__EGF__EGFR__EGFRvIII  (cytoplasm)

854. vRP7_2
   cyt_prot_in__EGF__EGFR__EGFRvIII -> cyt_prot_in__p_EGF__EGFR__EGFRvIII  (cytoplasm)

855. vRP8_2
   cyt_prot_in__EGF__EGFR__EGFRvIII -> cyt_prot__EGF__EGFR__EGFRvIII  (cytoplasm)

856. vRP3_3
   cyt_prot__EGF__EGFR__EGFR + cyt_prot__SPRY2 -> cyt_prot__SPRY2__EGF__EGFR__EGFR  (cytoplasm)

857. vRP4_3
   cyt_prot__SPRY2__EGF__EGFR__EGFR -> cyt_prot__EGF__EGFR__EGFR + cyt_prot__SPRY2  (cytoplasm)

858. vRP1_3
   cyt_prot__EGF__EGFR__EGFR -> cyt_prot__p_EGF__EGFR__EGFR  (cytoplasm)

859. vRP2_3
   cyt_prot__p_EGF__EGFR__EGFR -> cyt_prot__EGF__EGFR__EGFR  (cytoplasm)

860. vRP5_3
   cyt_prot__p_EGF__EGFR__EGFR -> cyt_prot_in__p_EGF__EGFR__EGFR  (cytoplasm)

861. vRP6_3
   cyt_prot_in__p_EGF__EGFR__EGFR -> cyt_prot_in__EGF__EGFR__EGFR  (cytoplasm)

862. vRP7_3
   cyt_prot_in__EGF__EGFR__EGFR -> cyt_prot_in__p_EGF__EGFR__EGFR  (cytoplasm)

863. vRP8_3
   cyt_prot_in__EGF__EGFR__EGFR -> cyt_prot__EGF__EGFR__EGFR  (cytoplasm)

864. vRP3_4
   cyt_prot__EGF__EGFR__EGF__EGFR + cyt_prot__SPRY2 -> cyt_prot__SPRY2__EGF__EGFR__EGF__EGFR  (cytoplasm)

865. vRP4_4
   cyt_prot__SPRY2__EGF__EGFR__EGF__EGFR -> cyt_prot__EGF__EGFR__EGF__EGFR + cyt_prot__SPRY2  (cytoplasm)

866. vRP1_4
   cyt_prot__EGF__EGFR__EGF__EGFR -> cyt_prot__p_EGF__EGFR__EGF__EGFR  (cytoplasm)

867. vRP2_4
   cyt_prot__p_EGF__EGFR__EGF__EGFR -> cyt_prot__EGF__EGFR__EGF__EGFR  (cytoplasm)

868. vRP5_4
   cyt_prot__p_EGF__EGFR__EGF__EGFR -> cyt_prot_in__p_EGF__EGFR__EGF__EGFR  (cytoplasm)

869. vRP6_4
   cyt_prot_in__p_EGF__EGFR__EGF__EGFR -> cyt_prot_in__EGF__EGFR__EGF__EGFR  (cytoplasm)

870. vRP7_4
   cyt_prot_in__EGF__EGFR__EGF__EGFR -> cyt_prot_in__p_EGF__EGFR__EGF__EGFR  (cytoplasm)

871. vRP8_4
   cyt_prot_in__EGF__EGFR__EGF__EGFR -> cyt_prot__EGF__EGFR__EGF__EGFR  (cytoplasm)

872. vRP3_5
   cyt_prot__EGF__EGFR__ERBB3 + cyt_prot__SPRY2 -> cyt_prot__SPRY2__EGF__EGFR__ERBB3  (cytoplasm)

873. vRP4_5
   cyt_prot__SPRY2__EGF__EGFR__ERBB3 -> cyt_prot__EGF__EGFR__ERBB3 + cyt_prot__SPRY2  (cytoplasm)

874. vRP1_5
   cyt_prot__EGF__EGFR__ERBB3 -> cyt_prot__p_EGF__EGFR__ERBB3  (cytoplasm)

875. vRP2_5
   cyt_prot__p_EGF__EGFR__ERBB3 -> cyt_prot__EGF__EGFR__ERBB3  (cytoplasm)

876. vRP5_5
   cyt_prot__p_EGF__EGFR__ERBB3 -> cyt_prot_in__p_EGF__EGFR__ERBB3  (cytoplasm)

877. vRP6_5
   cyt_prot_in__p_EGF__EGFR__ERBB3 -> cyt_prot_in__EGF__EGFR__ERBB3  (cytoplasm)

878. vRP7_5
   cyt_prot_in__EGF__EGFR__ERBB3 -> cyt_prot_in__p_EGF__EGFR__ERBB3  (cytoplasm)

879. vRP8_5
   cyt_prot_in__EGF__EGFR__ERBB3 -> cyt_prot__EGF__EGFR__ERBB3  (cytoplasm)

880. vRP3_6
   cyt_prot__EGF__EGFR__NRG1__ERBB3 + cyt_prot__SPRY2 -> cyt_prot__SPRY2__EGF__EGFR__ERBB2  (cytoplasm)

881. vRP4_6
   cyt_prot__SPRY2__EGF__EGFR__ERBB2 -> cyt_prot__EGF__EGFR__NRG1__ERBB3 + cyt_prot__SPRY2  (cytoplasm)

882. vRP1_6
   cyt_prot__EGF__EGFR__NRG1__ERBB3 -> cyt_prot__p_EGF__EGFR__NRG1__ERBB3  (cytoplasm)

883. vRP2_6
   cyt_prot__p_EGF__EGFR__NRG1__ERBB3 -> cyt_prot__EGF__EGFR__NRG1__ERBB3  (cytoplasm)

884. vRP5_6
   cyt_prot__p_EGF__EGFR__NRG1__ERBB3 -> cyt_prot_in__p_EGF__EGFR__NRG1__ERBB3  (cytoplasm)

885. vRP6_6
   cyt_prot_in__p_EGF__EGFR__NRG1__ERBB3 -> cyt_prot_in__EGF__EGFR__NRG1__ERBB3  (cytoplasm)

886. vRP7_6
   cyt_prot_in__EGF__EGFR__NRG1__ERBB3 -> cyt_prot_in__p_EGF__EGFR__NRG1__ERBB3  (cytoplasm)

887. vRP8_6
   cyt_prot_in__EGF__EGFR__NRG1__ERBB3 -> cyt_prot__EGF__EGFR__NRG1__ERBB3  (cytoplasm)

888. vRP3_7
   cyt_prot__EGF__EGFR__ERBB4 + cyt_prot__SPRY2 -> cyt_prot__SPRY2__EGF__EGFR__ERBB4  (cytoplasm)

889. vRP4_7
   cyt_prot__SPRY2__EGF__EGFR__ERBB4 -> cyt_prot__EGF__EGFR__ERBB4 + cyt_prot__SPRY2  (cytoplasm)

890. vRP1_7
   cyt_prot__EGF__EGFR__ERBB4 -> cyt_prot__p_EGF__EGFR__ERBB4  (cytoplasm)

891. vRP2_7
   cyt_prot__p_EGF__EGFR__ERBB4 -> cyt_prot__EGF__EGFR__ERBB4  (cytoplasm)

892. vRP5_7
   cyt_prot__p_EGF__EGFR__ERBB4 -> cyt_prot_in__p_EGF__EGFR__ERBB4  (cytoplasm)

893. vRP6_7
   cyt_prot_in__p_EGF__EGFR__ERBB4 -> cyt_prot_in__EGF__EGFR__ERBB4  (cytoplasm)

894. vRP7_7
   cyt_prot_in__EGF__EGFR__ERBB4 -> cyt_prot_in__p_EGF__EGFR__ERBB4  (cytoplasm)

895. vRP8_7
   cyt_prot_in__EGF__EGFR__ERBB4 -> cyt_prot__EGF__EGFR__ERBB4  (cytoplasm)

896. vRP3_8
   cyt_prot__EGF__EGFR__NRG1__ERBB4 + cyt_prot__SPRY2 -> cyt_prot__SPRY2__EGF__EGFR__NRG1__ERBB4  (cytoplasm)

897. vRP4_8
   cyt_prot__SPRY2__EGF__EGFR__NRG1__ERBB4 -> cyt_prot__EGF__EGFR__NRG1__ERBB4 + cyt_prot__SPRY2  (cytoplasm)

898. vRP1_8
   cyt_prot__EGF__EGFR__NRG1__ERBB4 -> cyt_prot__p_EGF__EGFR__NRG1__ERBB4  (cytoplasm)

899. vRP2_8
   cyt_prot__p_EGF__EGFR__NRG1__ERBB4 -> cyt_prot__EGF__EGFR__NRG1__ERBB4  (cytoplasm)

900. vRP5_8
   cyt_prot__p_EGF__EGFR__NRG1__ERBB4 -> cyt_prot_in__p_EGF__EGFR__NRG1__ERBB4  (cytoplasm)

901. vRP6_8
   cyt_prot_in__p_EGF__EGFR__NRG1__ERBB4 -> cyt_prot_in__EGF__EGFR__NRG1__ERBB4  (cytoplasm)

902. vRP7_8
   cyt_prot_in__EGF__EGFR__NRG1__ERBB4 -> cyt_prot_in__p_EGF__EGFR__NRG1__ERBB4  (cytoplasm)

903. vRP8_8
   cyt_prot_in__EGF__EGFR__NRG1__ERBB4 -> cyt_prot__EGF__EGFR__NRG1__ERBB4  (cytoplasm)

904. vRP3_9
   cyt_prot__ERBB2__NRG1__ERBB3 + cyt_prot__SPRY2 -> cyt_prot__SPRY2__ERBB2__NRG1__ERBB3  (cytoplasm)

905. vRP4_9
   cyt_prot__SPRY2__ERBB2__NRG1__ERBB3 -> cyt_prot__ERBB2__NRG1__ERBB3 + cyt_prot__SPRY2  (cytoplasm)

906. vRP1_9
   cyt_prot__ERBB2__NRG1__ERBB3 -> cyt_prot__pT701_ERBB2__NRG1__ERBB3  (cytoplasm)

907. vRP2_9
   cyt_prot__pT701_ERBB2__NRG1__ERBB3 -> cyt_prot__ERBB2__NRG1__ERBB3  (cytoplasm)

908. vRP5_9
   cyt_prot__pT701_ERBB2__NRG1__ERBB3 -> cyt_prot_in__pT701_ERBB2__NRG1__ERBB3  (cytoplasm)

909. vRP6_9
   cyt_prot_in__pT701_ERBB2__NRG1__ERBB3 -> cyt_prot_in__ERBB2__NRG1__ERBB3  (cytoplasm)

910. vRP7_9
   cyt_prot_in__ERBB2__NRG1__ERBB3 -> cyt_prot_in__pT701_ERBB2__NRG1__ERBB3  (cytoplasm)

911. vRP8_9
   cyt_prot_in__ERBB2__NRG1__ERBB3 -> cyt_prot__ERBB2__NRG1__ERBB3  (cytoplasm)

912. vRP3_10
   cyt_prot__NRG1__ERBB3__EGFRvIII + cyt_prot__SPRY2 -> cyt_prot__SPRY2__NRG1__ERBB3__EGFRvIII  (cytoplasm)

913. vRP4_10
   cyt_prot__SPRY2__NRG1__ERBB3__EGFRvIII -> cyt_prot__NRG1__ERBB3__EGFRvIII + cyt_prot__SPRY2  (cytoplasm)

914. vRP1_10
   cyt_prot__NRG1__ERBB3__EGFRvIII -> cyt_prot__p_NRG1__ERBB3__EGFRvIII  (cytoplasm)

915. vRP2_10
   cyt_prot__p_NRG1__ERBB3__EGFRvIII -> cyt_prot__NRG1__ERBB3__EGFRvIII  (cytoplasm)

916. vRP5_10
   cyt_prot__p_NRG1__ERBB3__EGFRvIII -> cyt_prot_in__p_NRG1__ERBB3__EGFRvIII  (cytoplasm)

917. vRP6_10
   cyt_prot_in__p_NRG1__ERBB3__EGFRvIII -> cyt_prot_in__NRG1__ERBB3__EGFRvIII  (cytoplasm)

918. vRP7_10
   cyt_prot_in__NRG1__ERBB3__EGFRvIII -> cyt_prot_in__p_NRG1__ERBB3__EGFRvIII  (cytoplasm)

919. vRP8_10
   cyt_prot_in__NRG1__ERBB3__EGFRvIII -> cyt_prot__NRG1__ERBB3__EGFRvIII  (cytoplasm)

920. vRP3_11
   cyt_prot__EGFR__NRG1__ERBB3 + cyt_prot__SPRY2 -> cyt_prot__SPRY2__EGFR__NRG1__ERBB3  (cytoplasm)

921. vRP4_11
   cyt_prot__SPRY2__EGFR__NRG1__ERBB3 -> cyt_prot__EGFR__NRG1__ERBB3 + cyt_prot__SPRY2  (cytoplasm)

922. vRP1_11
   cyt_prot__EGFR__NRG1__ERBB3 -> cyt_prot__pT693_EGFR__NRG1__ERBB3  (cytoplasm)

923. vRP2_11
   cyt_prot__pT693_EGFR__NRG1__ERBB3 -> cyt_prot__EGFR__NRG1__ERBB3  (cytoplasm)

924. vRP5_11
   cyt_prot__pT693_EGFR__NRG1__ERBB3 -> cyt_prot_in__pT693_EGFR__NRG1__ERBB3  (cytoplasm)

925. vRP6_11
   cyt_prot_in__pT693_EGFR__NRG1__ERBB3 -> cyt_prot_in__EGFR__NRG1__ERBB3  (cytoplasm)

926. vRP7_11
   cyt_prot_in__EGFR__NRG1__ERBB3 -> cyt_prot_in__pT693_EGFR__NRG1__ERBB3  (cytoplasm)

927. vRP8_11
   cyt_prot_in__EGFR__NRG1__ERBB3 -> cyt_prot__EGFR__NRG1__ERBB3  (cytoplasm)

928. vRP3_12
   cyt_prot__NRG1__ERBB3__ERBB4 + cyt_prot__SPRY2 -> cyt_prot__SPRY2__NRG1__ERBB3__ERBB4  (cytoplasm)

929. vRP4_12
   cyt_prot__SPRY2__NRG1__ERBB3__ERBB4 -> cyt_prot__NRG1__ERBB3__ERBB4 + cyt_prot__SPRY2  (cytoplasm)

930. vRP1_12
   cyt_prot__NRG1__ERBB3__ERBB4 -> cyt_prot__p_NRG1__ERBB3__ERBB4  (cytoplasm)

931. vRP2_12
   cyt_prot__p_NRG1__ERBB3__ERBB4 -> cyt_prot__NRG1__ERBB3__ERBB4  (cytoplasm)

932. vRP5_12
   cyt_prot__p_NRG1__ERBB3__ERBB4 -> cyt_prot_in__p_NRG1__ERBB3__ERBB4  (cytoplasm)

933. vRP6_12
   cyt_prot_in__p_NRG1__ERBB3__ERBB4 -> cyt_prot_in__NRG1__ERBB3__ERBB4  (cytoplasm)

934. vRP7_12
   cyt_prot_in__NRG1__ERBB3__ERBB4 -> cyt_prot_in__p_NRG1__ERBB3__ERBB4  (cytoplasm)

935. vRP8_12
   cyt_prot_in__NRG1__ERBB3__ERBB4 -> cyt_prot__NRG1__ERBB3__ERBB4  (cytoplasm)

936. vRP3_13
   cyt_prot__NRG1__ERBB3__NRG1__ERBB4 + cyt_prot__SPRY2 -> cyt_prot__SPRY2__NRG1__ERBB3__NRG1__ERBB4  (cytoplasm)

937. vRP4_13
   cyt_prot__SPRY2__NRG1__ERBB3__NRG1__ERBB4 -> cyt_prot__NRG1__ERBB3__NRG1__ERBB4 + cyt_prot__SPRY2  (cytoplasm)

938. vRP1_13
   cyt_prot__NRG1__ERBB3__NRG1__ERBB4 -> cyt_prot__p_NRG1__ERBB3__NRG1__ERBB4  (cytoplasm)

939. vRP2_13
   cyt_prot__p_NRG1__ERBB3__NRG1__ERBB4 -> cyt_prot__NRG1__ERBB3__NRG1__ERBB4  (cytoplasm)

940. vRP5_13
   cyt_prot__p_NRG1__ERBB3__NRG1__ERBB4 -> cyt_prot_in__p_NRG1__ERBB3__NRG1__ERBB4  (cytoplasm)

941. vRP6_13
   cyt_prot_in__p_NRG1__ERBB3__NRG1__ERBB4 -> cyt_prot_in__NRG1__ERBB3__NRG1__ERBB4  (cytoplasm)

942. vRP7_13
   cyt_prot_in__NRG1__ERBB3__NRG1__ERBB4 -> cyt_prot_in__p_NRG1__ERBB3__NRG1__ERBB4  (cytoplasm)

943. vRP8_13
   cyt_prot_in__NRG1__ERBB3__NRG1__ERBB4 -> cyt_prot__NRG1__ERBB3__NRG1__ERBB4  (cytoplasm)

944. vRP3_14
   cyt_prot__ERBB2__NRG1__ERBB4 + cyt_prot__SPRY2 -> cyt_prot__SPRY2__ERBB2__NRG1__ERBB4  (cytoplasm)

945. vRP4_14
   cyt_prot__SPRY2__ERBB2__NRG1__ERBB4 -> cyt_prot__ERBB2__NRG1__ERBB4 + cyt_prot__SPRY2  (cytoplasm)

946. vR138
   cyt_prot__ERBB2__NRG1__ERBB4 -> cyt_prot__pT202_pY204_MAPK__BAD + cyt_prot__ERBB2__ERBB4  (cytoplasm)

947. vPA10
   cyt_prot__pT202_pY204_MAPK__BAD -> cyt_prot__p_BAD + cyt_prot__pT202_pY204_MAPK  (cytoplasm)

948. vP176
   cyt_prot__pT202_pY204_MAPK -> cyt_prot__pT202_MAPK  (cytoplasm)

949. vPA1
   cyt_prot__BCL2L11 + cyt_prot__pT202_pY204_MAPK -> cyt_prot__pT202_pY204_MAPK__BCL2L11  (cytoplasm)

950. vPA2
   cyt_prot__pT202_pY204_MAPK__BCL2L11 -> cyt_prot__BCL2L11 + cyt_prot__pT202_pY204_MAPK  (cytoplasm)

951. vA77
   cyt_prot_i__BAX + cyt_prot__BCL2L11 -> cyt_prot_a__BCL2L11__BAX  (cytoplasm)

952. vA78
   cyt_prot_a__BCL2L11__BAX -> cyt_prot_i__BAX + cyt_prot__BCL2L11  (cytoplasm)

953. vA80
   cyt_prot__BCL2 + cyt_prot__BCL2L11 -> cyt_prot__BCL2__BCL2L11  (cytoplasm)

954. vA81
   cyt_prot__BCL2__BCL2L11 -> cyt_prot__BCL2 + cyt_prot__BCL2L11  (cytoplasm)

955. vA73
   cyt_prot__BCL2 + cyt_prot__BBC3 -> cyt_prot__BCL2__BBC3  (cytoplasm)

956. vA74
   cyt_prot__BCL2__BBC3 -> cyt_prot__BCL2 + cyt_prot__BBC3  (cytoplasm)

957. vA75
   cyt_prot__BCL2 + cyt_prot__PMAIP1 -> cyt_prot__BCL2__PMAIP1  (cytoplasm)

958. vA76
   cyt_prot__BCL2__PMAIP1 -> cyt_prot__BCL2 + cyt_prot__PMAIP1  (cytoplasm)

959. vA31
   cyt_prot_cl__BID + cyt_prot_i__BAX -> cyt_prot_a_cl__BID__BAX  (cytoplasm)

960. vA32
   cyt_prot_a_cl__BID__BAX -> cyt_prot_cl__BID + cyt_prot_i__BAX  (cytoplasm)

961. vA33
   cyt_prot_a_cl__BID__BAX -> cyt_prot_cl__BID + cyt_prot_a__BAX  (cytoplasm)

962. vA79
   cyt_prot_a__BCL2L11__BAX -> cyt_prot_a__BAX + cyt_prot__BCL2L11  (cytoplasm)

963. vPA3
   cyt_prot__pT202_pY204_MAPK__BCL2L11 -> cyt_prot__p_BCL2L11 + cyt_prot__pT202_pY204_MAPK  (cytoplasm)

964. vPA4
   cyt_prot__p_BCL2L11 -> cyt_prot__BCL2L11  (cytoplasm)

965. vPA11
   cyt_prot__p_BAD -> cyt_prot__BAD  (cytoplasm)

966. vRP1_14
   cyt_prot__ERBB2__NRG1__ERBB4 -> cyt_prot__pT701_ERBB2__NRG1__ERBB4  (cytoplasm)

967. vRP2_14
   cyt_prot__pT701_ERBB2__NRG1__ERBB4 -> cyt_prot__ERBB2__NRG1__ERBB4  (cytoplasm)

968. vRP5_14
   cyt_prot__pT701_ERBB2__NRG1__ERBB4 -> cyt_prot_in__pT701_ERBB2__NRG1__ERBB4  (cytoplasm)

969. vRP6_14
   cyt_prot_in__pT701_ERBB2__NRG1__ERBB4 -> cyt_prot_in__ERBB2__NRG1__ERBB4  (cytoplasm)

970. vRP7_14
   cyt_prot_in__ERBB2__NRG1__ERBB4 -> cyt_prot_in__pT701_ERBB2__NRG1__ERBB4  (cytoplasm)

971. vRP8_14
   cyt_prot_in__ERBB2__NRG1__ERBB4 -> cyt_prot__ERBB2__NRG1__ERBB4  (cytoplasm)

972. vRP3_15
   cyt_prot__NRG1__ERBB4__EGFRvIII + cyt_prot__SPRY2 -> cyt_prot__SPRY2__NRG1__ERBB4__EGFRvIII  (cytoplasm)

973. vRP4_15
   cyt_prot__SPRY2__NRG1__ERBB4__EGFRvIII -> cyt_prot__NRG1__ERBB4__EGFRvIII + cyt_prot__SPRY2  (cytoplasm)

974. vRP1_15
   cyt_prot__NRG1__ERBB4__EGFRvIII -> cyt_prot__p_NRG1__ERBB4__EGFRvIII  (cytoplasm)

975. vRP2_15
   cyt_prot__p_NRG1__ERBB4__EGFRvIII -> cyt_prot__NRG1__ERBB4__EGFRvIII  (cytoplasm)

976. vRP5_15
   cyt_prot__p_NRG1__ERBB4__EGFRvIII -> cyt_prot_in__p_NRG1__ERBB4__EGFRvIII  (cytoplasm)

977. vRP6_15
   cyt_prot_in__p_NRG1__ERBB4__EGFRvIII -> cyt_prot_in__NRG1__ERBB4__EGFRvIII  (cytoplasm)

978. vRP7_15
   cyt_prot_in__NRG1__ERBB4__EGFRvIII -> cyt_prot_in__p_NRG1__ERBB4__EGFRvIII  (cytoplasm)

979. vRP8_15
   cyt_prot_in__NRG1__ERBB4__EGFRvIII -> cyt_prot__NRG1__ERBB4__EGFRvIII  (cytoplasm)

980. vRP3_16
   cyt_prot__EGFR__NRG1__ERBB4 + cyt_prot__SPRY2 -> cyt_prot__SPRY2__EGFR__NRG1__ERBB4  (cytoplasm)

981. vRP4_16
   cyt_prot__SPRY2__EGFR__NRG1__ERBB4 -> cyt_prot__EGFR__NRG1__ERBB4 + cyt_prot__SPRY2  (cytoplasm)

982. vRP1_16
   cyt_prot__EGFR__NRG1__ERBB4 -> cyt_prot__pT693_EGFR__NRG1__ERBB4  (cytoplasm)

983. vRP2_16
   cyt_prot__pT693_EGFR__NRG1__ERBB4 -> cyt_prot__EGFR__NRG1__ERBB4  (cytoplasm)

984. vRP5_16
   cyt_prot__pT693_EGFR__NRG1__ERBB4 -> cyt_prot_in__pT693_EGFR__NRG1__ERBB4  (cytoplasm)

985. vRP6_16
   cyt_prot_in__pT693_EGFR__NRG1__ERBB4 -> cyt_prot_in__EGFR__NRG1__ERBB4  (cytoplasm)

986. vRP7_16
   cyt_prot_in__EGFR__NRG1__ERBB4 -> cyt_prot_in__pT693_EGFR__NRG1__ERBB4  (cytoplasm)

987. vRP8_16
   cyt_prot_in__EGFR__NRG1__ERBB4 -> cyt_prot__EGFR__NRG1__ERBB4  (cytoplasm)

988. vRP3_17
   cyt_prot__ERBB3__NRG1__ERBB4 + cyt_prot__SPRY2 -> cyt_prot__SPRY2__ERBB3__NRG1__ERBB4  (cytoplasm)

989. vRP4_17
   cyt_prot__SPRY2__ERBB3__NRG1__ERBB4 -> cyt_prot__ERBB3__NRG1__ERBB4 + cyt_prot__SPRY2  (cytoplasm)

990. vRP1_17
   cyt_prot__ERBB3__NRG1__ERBB4 -> cyt_prot__p_ERBB3__NRG1__ERBB4  (cytoplasm)

991. vRP2_17
   cyt_prot__p_ERBB3__NRG1__ERBB4 -> cyt_prot__ERBB3__NRG1__ERBB4  (cytoplasm)

992. vRP5_17
   cyt_prot__p_ERBB3__NRG1__ERBB4 -> cyt_prot_in__p_ERBB3__NRG1__ERBB4  (cytoplasm)

993. vRP6_17
   cyt_prot_in__p_ERBB3__NRG1__ERBB4 -> cyt_prot_in__ERBB3__NRG1__ERBB4  (cytoplasm)

994. vRP7_17
   cyt_prot_in__ERBB3__NRG1__ERBB4 -> cyt_prot_in__p_ERBB3__NRG1__ERBB4  (cytoplasm)

995. vRP8_17
   cyt_prot_in__ERBB3__NRG1__ERBB4 -> cyt_prot__ERBB3__NRG1__ERBB4  (cytoplasm)

996. vRP3_18
   cyt_prot__NRG1__ERBB4__ERBB4 + cyt_prot__SPRY2 -> cyt_prot__SPRY2__NRG1__ERBB4__ERBB4  (cytoplasm)

997. vRP4_18
   cyt_prot__SPRY2__NRG1__ERBB4__ERBB4 -> cyt_prot__NRG1__ERBB4__ERBB4 + cyt_prot__SPRY2  (cytoplasm)

998. vRP1_18
   cyt_prot__NRG1__ERBB4__ERBB4 -> cyt_prot__p_NRG1__ERBB4__ERBB4  (cytoplasm)

999. vRP2_18
   cyt_prot__p_NRG1__ERBB4__ERBB4 -> cyt_prot__NRG1__ERBB4__ERBB4  (cytoplasm)

1000. vRP5_18
   cyt_prot__p_NRG1__ERBB4__ERBB4 -> cyt_prot_in__p_NRG1__ERBB4__ERBB4  (cytoplasm)

1001. vRP6_18
   cyt_prot_in__p_NRG1__ERBB4__ERBB4 -> cyt_prot_in__NRG1__ERBB4__ERBB4  (cytoplasm)

1002. vRP7_18
   cyt_prot_in__NRG1__ERBB4__ERBB4 -> cyt_prot_in__p_NRG1__ERBB4__ERBB4  (cytoplasm)

1003. vRP8_18
   cyt_prot_in__NRG1__ERBB4__ERBB4 -> cyt_prot__NRG1__ERBB4__ERBB4  (cytoplasm)

1004. vRP3_20
   cyt_prot__HGF__MET__MET + cyt_prot__SPRY2 -> cyt_prot__SPRY2__HGF__MET__MET  (cytoplasm)

1005. vRP4_20
   cyt_prot__SPRY2__HGF__MET__MET -> cyt_prot__HGF__MET__MET + cyt_prot__SPRY2  (cytoplasm)

1006. vR76
   cyt_prot__HGF__MET__MET -> cyt_prot__MET + cyt_prot__HGF__MET  (cytoplasm)

1007. vR75
   cyt_prot__MET + cyt_prot__HGF__MET -> cyt_prot__HGF__MET__MET  (cytoplasm)

1008. vRP1_20
   cyt_prot__HGF__MET__MET -> cyt_prot__p_HGF__MET__MET  (cytoplasm)

1009. vRP2_20
   cyt_prot__p_HGF__MET__MET -> cyt_prot__HGF__MET__MET  (cytoplasm)

1010. vRP5_20
   cyt_prot__p_HGF__MET__MET -> cyt_prot_in__p_HGF__MET__MET  (cytoplasm)

1011. vRP6_20
   cyt_prot_in__p_HGF__MET__MET -> cyt_prot_in__HGF__MET__MET  (cytoplasm)

1012. vRP7_20
   cyt_prot_in__HGF__MET__MET -> cyt_prot_in__p_HGF__MET__MET  (cytoplasm)

1013. vRP8_20
   cyt_prot_in__HGF__MET__MET -> cyt_prot__HGF__MET__MET  (cytoplasm)

1014. vR80
   cyt_prot__HGF__MET + cyt_prot__HGF__MET -> cyt_prot__HGF__MET__HGF__MET  (cytoplasm)

1015. vR79
   cyt_prot__HGF__MET__HGF__MET -> cyt_prot__HGF__MET + cyt_prot__HGF__MET  (cytoplasm)

1016. vRP1_21
   cyt_prot__HGF__MET__HGF__MET -> cyt_prot__p_HGF__MET__HGF__MET  (cytoplasm)

1017. vRP2_21
   cyt_prot__p_HGF__MET__HGF__MET -> cyt_prot__HGF__MET__HGF__MET  (cytoplasm)

1018. vRP3_21
   cyt_prot__HGF__MET__HGF__MET + cyt_prot__SPRY2 -> cyt_prot__SPRY2__HGF__MET__HGF__MET  (cytoplasm)

1019. vRP4_21
   cyt_prot__SPRY2__HGF__MET__HGF__MET -> cyt_prot__HGF__MET__HGF__MET + cyt_prot__SPRY2  (cytoplasm)

1020. vRP3_22
   cyt_prot__PDGFB__PDGFRB__PDGFB__PDGFRB + cyt_prot__SPRY2 -> cyt_prot__SPRY2__PDGFB__PDGFRB__PDGFB__PDGFRB  (cytoplasm)

1021. vRP4_22
   cyt_prot__SPRY2__PDGFB__PDGFRB__PDGFB__PDGFRB -> cyt_prot__PDGFB__PDGFRB__PDGFB__PDGFRB + cyt_prot__SPRY2  (cytoplasm)

1022. vR84
   cyt_prot__PDGFB__PDGFRB__PDGFB__PDGFRB -> cyt_prot__PDGFB__PDGFRB + cyt_prot__PDGFB__PDGFRB  (cytoplasm)

1023. vR83
   cyt_prot__PDGFB__PDGFRB + cyt_prot__PDGFB__PDGFRB -> cyt_prot__PDGFB__PDGFRB__PDGFB__PDGFRB  (cytoplasm)

1024. vRP1_22
   cyt_prot__PDGFB__PDGFRB__PDGFB__PDGFRB -> cyt_prot__p_PDGFB__PDGFRB__PDGFB__PDGFRB  (cytoplasm)

1025. vRP2_22
   cyt_prot__p_PDGFB__PDGFRB__PDGFB__PDGFRB -> cyt_prot__PDGFB__PDGFRB__PDGFB__PDGFRB  (cytoplasm)

1026. vRP5_22
   cyt_prot__p_PDGFB__PDGFRB__PDGFB__PDGFRB -> cyt_prot_in__p_PDGFB__PDGFRB__PDGFB__PDGFRB  (cytoplasm)

1027. vRP6_22
   cyt_prot_in__p_PDGFB__PDGFRB__PDGFB__PDGFRB -> cyt_prot_in__PDGFB__PDGFRB__PDGFB__PDGFRB  (cytoplasm)

1028. vRP7_22
   cyt_prot_in__PDGFB__PDGFRB__PDGFB__PDGFRB -> cyt_prot_in__p_PDGFB__PDGFRB__PDGFB__PDGFRB  (cytoplasm)

1029. vRP8_22
   cyt_prot_in__PDGFB__PDGFRB__PDGFB__PDGFRB -> cyt_prot__PDGFB__PDGFRB__PDGFB__PDGFRB  (cytoplasm)

1030. vRP3_23
   cyt_prot__PDGFB__PDGFRB__PDGFRB + cyt_prot__SPRY2 -> cyt_prot__SPRY2__PDGFB__PDGFRB__PDGFRB  (cytoplasm)

1031. vRP4_23
   cyt_prot__SPRY2__PDGFB__PDGFRB__PDGFRB -> cyt_prot__PDGFB__PDGFRB__PDGFRB + cyt_prot__SPRY2  (cytoplasm)

1032. vR86
   cyt_prot__PDGFB__PDGFRB__PDGFRB -> cyt_prot__PDGFRB + cyt_prot__PDGFB__PDGFRB  (cytoplasm)

1033. vRP1_23
   cyt_prot__PDGFB__PDGFRB__PDGFRB -> cyt_prot__p_PDGFB__PDGFRB__PDGFRB  (cytoplasm)

1034. vRP2_23
   cyt_prot__p_PDGFB__PDGFRB__PDGFRB -> cyt_prot__PDGFB__PDGFRB__PDGFRB  (cytoplasm)

1035. vRP5_23
   cyt_prot__p_PDGFB__PDGFRB__PDGFRB -> cyt_prot_in__p_PDGFB__PDGFRB__PDGFRB  (cytoplasm)

1036. vRP6_23
   cyt_prot_in__p_PDGFB__PDGFRB__PDGFRB -> cyt_prot_in__PDGFB__PDGFRB__PDGFRB  (cytoplasm)

1037. vRP7_23
   cyt_prot_in__PDGFB__PDGFRB__PDGFRB -> cyt_prot_in__p_PDGFB__PDGFRB__PDGFRB  (cytoplasm)

1038. vRP8_23
   cyt_prot_in__PDGFB__PDGFRB__PDGFRB -> cyt_prot__PDGFB__PDGFRB__PDGFRB  (cytoplasm)

1039. vRP3_24
   cyt_prot__FGF__FGFR__FGF__FGFR + cyt_prot__SPRY2 -> cyt_prot__SPRY2__FGF__FGFR__FGF__FGFR  (cytoplasm)

1040. vRP4_24
   cyt_prot__SPRY2__FGF__FGFR__FGF__FGFR -> cyt_prot__FGF__FGFR__FGF__FGFR + cyt_prot__SPRY2  (cytoplasm)

1041. vR90
   cyt_prot__FGF__FGFR__FGF__FGFR -> cyt_prot__FGF__FGFR + cyt_prot__FGF__FGFR  (cytoplasm)

1042. vR89
   cyt_prot__FGF__FGFR + cyt_prot__FGF__FGFR -> cyt_prot__FGF__FGFR__FGF__FGFR  (cytoplasm)

1043. vRP1_24
   cyt_prot__FGF__FGFR__FGF__FGFR -> cyt_prot__p_FGF__FGFR__FGF__FGFR  (cytoplasm)

1044. vRP2_24
   cyt_prot__p_FGF__FGFR__FGF__FGFR -> cyt_prot__FGF__FGFR__FGF__FGFR  (cytoplasm)

1045. vRP5_24
   cyt_prot__p_FGF__FGFR__FGF__FGFR -> cyt_prot_in__p_FGF__FGFR__FGF__FGFR  (cytoplasm)

1046. vRP6_24
   cyt_prot_in__p_FGF__FGFR__FGF__FGFR -> cyt_prot_in__FGF__FGFR__FGF__FGFR  (cytoplasm)

1047. vRP7_24
   cyt_prot_in__FGF__FGFR__FGF__FGFR -> cyt_prot_in__p_FGF__FGFR__FGF__FGFR  (cytoplasm)

1048. vRP8_24
   cyt_prot_in__FGF__FGFR__FGF__FGFR -> cyt_prot__FGF__FGFR__FGF__FGFR  (cytoplasm)

1049. vR94
   cyt_prot__FGFR + cyt_prot__FGF__FGFR -> cyt_prot__FGF__FGFR__FGFR  (cytoplasm)

1050. vR93
   cyt_prot__FGF__FGFR__FGFR -> cyt_prot__FGFR + cyt_prot__FGF__FGFR  (cytoplasm)

1051. vR147
   cyt_prot__FGFR + cyt_prot__FGFR -> cyt_prot__FGFR__FGFR  (cytoplasm)

1052. vR148
   cyt_prot__FGFR__FGFR -> cyt_prot__FGFR + cyt_prot__FGFR  (cytoplasm)

1053. vRP1_25
   cyt_prot__FGF__FGFR__FGFR -> cyt_prot__p_FGF__FGFR__FGFR  (cytoplasm)

1054. vRP2_25
   cyt_prot__p_FGF__FGFR__FGFR -> cyt_prot__FGF__FGFR__FGFR  (cytoplasm)

1055. vRP3_25
   cyt_prot__FGF__FGFR__FGFR + cyt_prot__SPRY2 -> cyt_prot__SPRY2__FGF__FGFR__FGFR  (cytoplasm)

1056. vRP4_25
   cyt_prot__SPRY2__FGF__FGFR__FGFR -> cyt_prot__FGF__FGFR__FGFR + cyt_prot__SPRY2  (cytoplasm)

1057. vRP3_26
   cyt_prot__IGF__IGF1R__IGF1R + cyt_prot__SPRY2 -> cyt_prot__SPRY2__IGF__IGF1R__IGF1R  (cytoplasm)

1058. vRP4_26
   cyt_prot__SPRY2__IGF__IGF1R__IGF1R -> cyt_prot__IGF__IGF1R__IGF1R + cyt_prot__SPRY2  (cytoplasm)

1059. vRP1_26
   cyt_prot__IGF__IGF1R__IGF1R -> cyt_prot__p_IGF__IGF1R__IGF1R  (cytoplasm)

1060. vRP2_26
   cyt_prot__p_IGF__IGF1R__IGF1R -> cyt_prot__IGF__IGF1R__IGF1R  (cytoplasm)

1061. vRP5_26
   cyt_prot__p_IGF__IGF1R__IGF1R -> cyt_prot_in__p_IGF__IGF1R__IGF1R  (cytoplasm)

1062. vRP6_26
   cyt_prot_in__p_IGF__IGF1R__IGF1R -> cyt_prot_in__IGF__IGF1R__IGF1R  (cytoplasm)

1063. vRP7_26
   cyt_prot_in__IGF__IGF1R__IGF1R -> cyt_prot_in__p_IGF__IGF1R__IGF1R  (cytoplasm)

1064. vRP8_26
   cyt_prot_in__IGF__IGF1R__IGF1R -> cyt_prot__IGF__IGF1R__IGF1R  (cytoplasm)

1065. vRP3_27
   cyt_prot__INS__INSR__INSR + cyt_prot__SPRY2 -> cyt_prot__SPRY2__INS__INSR__INSR  (cytoplasm)

1066. vRP4_27
   cyt_prot__SPRY2__INS__INSR__INSR -> cyt_prot__INS__INSR__INSR + cyt_prot__SPRY2  (cytoplasm)

1067. vRP1_27
   cyt_prot__INS__INSR__INSR -> cyt_prot__p_INS__INSR__INSR  (cytoplasm)

1068. vRP2_27
   cyt_prot__p_INS__INSR__INSR -> cyt_prot__INS__INSR__INSR  (cytoplasm)

1069. vRP5_27
   cyt_prot__p_INS__INSR__INSR -> cyt_prot_in__p_INS__INSR__INSR  (cytoplasm)

1070. vRP6_27
   cyt_prot_in__p_INS__INSR__INSR -> cyt_prot_in__INS__INSR__INSR  (cytoplasm)

1071. vRP7_27
   cyt_prot_in__INS__INSR__INSR -> cyt_prot_in__p_INS__INSR__INSR  (cytoplasm)

1072. vRP8_27
   cyt_prot_in__INS__INSR__INSR -> cyt_prot__INS__INSR__INSR  (cytoplasm)

1073. vRP3_28
   cyt_prot__IGF__IGF1R__IGF__IGF1R + cyt_prot__SPRY2 -> cyt_prot__SPRY2__IGF__IGF1R__IGF1R__IGF  (cytoplasm)

1074. vRP4_28
   cyt_prot__SPRY2__IGF__IGF1R__IGF1R__IGF -> cyt_prot__IGF__IGF1R__IGF__IGF1R + cyt_prot__SPRY2  (cytoplasm)

1075. vRP1_28
   cyt_prot__IGF__IGF1R__IGF__IGF1R -> cyt_prot__p_IGF__IGF1R__IGF1R__IGF  (cytoplasm)

1076. vRP2_28
   cyt_prot__p_IGF__IGF1R__IGF1R__IGF -> cyt_prot__IGF__IGF1R__IGF__IGF1R  (cytoplasm)

1077. vRP5_28
   cyt_prot__p_IGF__IGF1R__IGF1R__IGF -> cyt_prot_in__p_IGF__IGF1R__IGF1R__IGF  (cytoplasm)

1078. vRP6_28
   cyt_prot_in__p_IGF__IGF1R__IGF1R__IGF -> cyt_prot_in__IGF__IGF1R__IGF1R__IGF  (cytoplasm)

1079. vRP7_28
   cyt_prot_in__IGF__IGF1R__IGF1R__IGF -> cyt_prot_in__p_IGF__IGF1R__IGF1R__IGF  (cytoplasm)

1080. vRP8_28
   cyt_prot_in__IGF__IGF1R__IGF1R__IGF -> cyt_prot__IGF__IGF1R__IGF__IGF1R  (cytoplasm)

1081. vRP5_25
   cyt_prot__p_FGF__FGFR__FGFR -> cyt_prot_in__p_FGF__FGFR__FGFR  (cytoplasm)

1082. vRP6_25
   cyt_prot_in__p_FGF__FGFR__FGFR -> cyt_prot_in__FGF__FGFR__FGFR  (cytoplasm)

1083. vRP7_25
   cyt_prot_in__FGF__FGFR__FGFR -> cyt_prot_in__p_FGF__FGFR__FGFR  (cytoplasm)

1084. vRP8_25
   cyt_prot_in__FGF__FGFR__FGFR -> cyt_prot__FGF__FGFR__FGFR  (cytoplasm)

1085. vRP5_21
   cyt_prot__p_HGF__MET__HGF__MET -> cyt_prot_in__p_HGF__MET__HGF__MET  (cytoplasm)

1086. vRP6_21
   cyt_prot_in__p_HGF__MET__HGF__MET -> cyt_prot_in__HGF__MET__HGF__MET  (cytoplasm)

1087. vRP7_21
   cyt_prot_in__HGF__MET__HGF__MET -> cyt_prot_in__p_HGF__MET__HGF__MET  (cytoplasm)

1088. vRP8_21
   cyt_prot_in__HGF__MET__HGF__MET -> cyt_prot__HGF__MET__HGF__MET  (cytoplasm)

1089. vR143
   cyt_prot__MET + cyt_prot__MET -> cyt_prot__MET__MET  (cytoplasm)

1090. vR144
   cyt_prot__MET__MET -> cyt_prot__MET + cyt_prot__MET  (cytoplasm)

1091. vRP5_29
   cyt_prot__p_INS__INSR__INSR__INS -> cyt_prot_in__p_INS__INSR__INSR__INS  (cytoplasm)

1092. vRP31_28
   cyt_prot__p_IGF__IGF1R__IGF1R__IGF__IRS__PIK3C2A + cyt_lipid__PIP -> cyt_mixed__p_IGF__IGF1R__IGF1R__IGF__IRS__PIK3C2A__PIP  (cytoplasm)

1093. vRP32_28
   cyt_mixed__p_IGF__IGF1R__IGF1R__IGF__IRS__PIK3C2A__PIP -> cyt_prot__p_IGF__IGF1R__IGF1R__IGF__IRS__PIK3C2A + cyt_lipid__PIP  (cytoplasm)

1094. vRP31_1
   cyt_prot__p_EGF__EGFR__ERBB2__PIK3C2A + cyt_lipid__PIP -> cyt_mixed__p_EGF__EGFR__ERBB2__PIK3C2A__PIP  (cytoplasm)

1095. vRP32_1
   cyt_mixed__p_EGF__EGFR__ERBB2__PIK3C2A__PIP -> cyt_prot__p_EGF__EGFR__ERBB2__PIK3C2A + cyt_lipid__PIP  (cytoplasm)

1096. vRP31_2
   cyt_prot__p_EGF__EGFR__EGFRvIII__PIK3C2A + cyt_lipid__PIP -> cyt_mixed__p_EGF__EGFR__EGFRvIII__PIK3C2A__PIP  (cytoplasm)

1097. vRP32_2
   cyt_mixed__p_EGF__EGFR__EGFRvIII__PIK3C2A__PIP -> cyt_prot__p_EGF__EGFR__EGFRvIII__PIK3C2A + cyt_lipid__PIP  (cytoplasm)

1098. vRP31_3
   cyt_prot__p_EGF__EGFR__EGFR__PIK3C2A + cyt_lipid__PIP -> cyt_mixed__p_EGF__EGFR__EGFR__PIK3C2A__PIP  (cytoplasm)

1099. vRP32_3
   cyt_mixed__p_EGF__EGFR__EGFR__PIK3C2A__PIP -> cyt_prot__p_EGF__EGFR__EGFR__PIK3C2A + cyt_lipid__PIP  (cytoplasm)

1100. vRP31_4
   cyt_prot__p_EGF__EGFR__EGF__EGFR__PIK3C2A + cyt_lipid__PIP -> cyt_mixed__p_EGF__EGFR__EGF__EGFR__PIK3C2A__PIP  (cytoplasm)

1101. vRP32_4
   cyt_mixed__p_EGF__EGFR__EGF__EGFR__PIK3C2A__PIP -> cyt_prot__p_EGF__EGFR__EGF__EGFR__PIK3C2A + cyt_lipid__PIP  (cytoplasm)

1102. vRP31_5
   cyt_prot__p_EGF__EGFR__ERBB3__PIK3C2A + cyt_lipid__PIP -> cyt_mixed__p_EGF__EGFR__ERBB3__PIK3C2A__PIP  (cytoplasm)

1103. vRP32_5
   cyt_mixed__p_EGF__EGFR__ERBB3__PIK3C2A__PIP -> cyt_prot__p_EGF__EGFR__ERBB3__PIK3C2A + cyt_lipid__PIP  (cytoplasm)

1104. vRP31_6
   cyt_prot__p_EGF__EGFR__NRG1__ERBB3__PIK3C2A + cyt_lipid__PIP -> cyt_mixed__p_EGF__EGFR__NRG1__ERBB3__PIK3C2A__PIP  (cytoplasm)

1105. vRP32_6
   cyt_mixed__p_EGF__EGFR__NRG1__ERBB3__PIK3C2A__PIP -> cyt_prot__p_EGF__EGFR__NRG1__ERBB3__PIK3C2A + cyt_lipid__PIP  (cytoplasm)

1106. vRP31_7
   cyt_prot__p_EGF__EGFR__ERBB4__PIK3C2A + cyt_lipid__PIP -> cyt_mixed__p_EGF__EGFR__ERBB4__PIK3C2A__PIP  (cytoplasm)

1107. vRP32_7
   cyt_mixed__p_EGF__EGFR__ERBB4__PIK3C2A__PIP -> cyt_prot__p_EGF__EGFR__ERBB4__PIK3C2A + cyt_lipid__PIP  (cytoplasm)

1108. vRP31_8
   cyt_prot__p_EGF__EGFR__NRG1__ERBB4__PIK3C2A + cyt_lipid__PIP -> cyt_mixed__p_EGF__EGFR__NRG1__ERBB4__PIK3C2A__PIP  (cytoplasm)

1109. vRP32_8
   cyt_mixed__p_EGF__EGFR__NRG1__ERBB4__PIK3C2A__PIP -> cyt_prot__p_EGF__EGFR__NRG1__ERBB4__PIK3C2A + cyt_lipid__PIP  (cytoplasm)

1110. vRP31_9
   cyt_prot__pT701_ERBB2__NRG1__ERBB3__PIK3C2A + cyt_lipid__PIP -> cyt_mixed__pT701_ERBB2__NRG1__ERBB3__PIK3C2A__PIP  (cytoplasm)

1111. vRP32_9
   cyt_mixed__pT701_ERBB2__NRG1__ERBB3__PIK3C2A__PIP -> cyt_prot__pT701_ERBB2__NRG1__ERBB3__PIK3C2A + cyt_lipid__PIP  (cytoplasm)

1112. vRP31_10
   cyt_prot__p_NRG1__ERBB3__EGFRvIII__PIK3C2A + cyt_lipid__PIP -> cyt_mixed__p_NRG1__ERBB3__EGFRvIII__PIK3C2A__PIP  (cytoplasm)

1113. vRP32_10
   cyt_mixed__p_NRG1__ERBB3__EGFRvIII__PIK3C2A__PIP -> cyt_prot__p_NRG1__ERBB3__EGFRvIII__PIK3C2A + cyt_lipid__PIP  (cytoplasm)

1114. vRP31_11
   cyt_prot__pT693_EGFR__NRG1__ERBB3__PIK3C2A + cyt_lipid__PIP -> cyt_mixed__pT693_EGFR__NRG1__ERBB3__PIK3C2A__PIP  (cytoplasm)

1115. vRP32_11
   cyt_mixed__pT693_EGFR__NRG1__ERBB3__PIK3C2A__PIP -> cyt_prot__pT693_EGFR__NRG1__ERBB3__PIK3C2A + cyt_lipid__PIP  (cytoplasm)

1116. vRP31_12
   cyt_prot__p_NRG1__ERBB3__ERBB4__PIK3C2A + cyt_lipid__PIP -> cyt_mixed__p_NRG1__ERBB3__ERBB4__PIK3C2A__PIP  (cytoplasm)

1117. vRP32_12
   cyt_mixed__p_NRG1__ERBB3__ERBB4__PIK3C2A__PIP -> cyt_prot__p_NRG1__ERBB3__ERBB4__PIK3C2A + cyt_lipid__PIP  (cytoplasm)

1118. vRP31_13
   cyt_prot__p_NRG1__ERBB3__NRG1__ERBB4__PIK3C2A + cyt_lipid__PIP -> cyt_mixed__p_NRG1__ERBB3__NRG1__ERBB4__PIK3C2A__PIP  (cytoplasm)

1119. vRP32_13
   cyt_mixed__p_NRG1__ERBB3__NRG1__ERBB4__PIK3C2A__PIP -> cyt_prot__p_NRG1__ERBB3__NRG1__ERBB4__PIK3C2A + cyt_lipid__PIP  (cytoplasm)

1120. vRP31_14
   cyt_prot__pT701_ERBB2__NRG1__ERBB4__PIK3C2A + cyt_lipid__PIP -> cyt_mixed__pT701_ERBB2__NRG1__ERBB4__PIK3C2A__PIP  (cytoplasm)

1121. vRP32_14
   cyt_mixed__pT701_ERBB2__NRG1__ERBB4__PIK3C2A__PIP -> cyt_prot__pT701_ERBB2__NRG1__ERBB4__PIK3C2A + cyt_lipid__PIP  (cytoplasm)

1122. vRP31_15
   cyt_prot__p_NRG1__ERBB4__EGFRvIII__PIK3C2A + cyt_lipid__PIP -> cyt_mixed__p_NRG1__ERBB4__EGFRvIII__PIK3C2A__PIP  (cytoplasm)

1123. vRP32_15
   cyt_mixed__p_NRG1__ERBB4__EGFRvIII__PIK3C2A__PIP -> cyt_prot__p_NRG1__ERBB4__EGFRvIII__PIK3C2A + cyt_lipid__PIP  (cytoplasm)

1124. vRP31_16
   cyt_prot__pT693_EGFR__NRG1__ERBB4__PIK3C2A + cyt_lipid__PIP -> cyt_mixed__pT693_EGFR__NRG1__ERBB4__PIK3C2A__PIP  (cytoplasm)

1125. vRP32_16
   cyt_mixed__pT693_EGFR__NRG1__ERBB4__PIK3C2A__PIP -> cyt_prot__pT693_EGFR__NRG1__ERBB4__PIK3C2A + cyt_lipid__PIP  (cytoplasm)

1126. vRP31_17
   cyt_prot__p_ERBB3__NRG1__ERBB4__PIK3C2A + cyt_lipid__PIP -> cyt_mixed__p_ERBB3__NRG1__ERBB4__PIK3C2A__PIP  (cytoplasm)

1127. vRP32_17
   cyt_mixed__p_ERBB3__NRG1__ERBB4__PIK3C2A__PIP -> cyt_prot__p_ERBB3__NRG1__ERBB4__PIK3C2A + cyt_lipid__PIP  (cytoplasm)

1128. vRP31_18
   cyt_prot__p_NRG1__ERBB4__ERBB4__PIK3C2A + cyt_lipid__PIP -> cyt_mixed__p_NRG1__ERBB4__ERBB4__PIK3C2A__PIP  (cytoplasm)

1129. vRP32_18
   cyt_mixed__p_NRG1__ERBB4__ERBB4__PIK3C2A__PIP -> cyt_prot__p_NRG1__ERBB4__ERBB4__PIK3C2A + cyt_lipid__PIP  (cytoplasm)

1130. vRP31_19
   cyt_prot__p_NRG1__ERBB4__NRG1__ERBB4__PIK3C2A + cyt_lipid__PIP -> cyt_mixed__p_NRG1__ERBB4__NRG1__ERBB4__PIK3C2A__PIP  (cytoplasm)

1131. vRP32_19
   cyt_mixed__p_NRG1__ERBB4__NRG1__ERBB4__PIK3C2A__PIP -> cyt_prot__p_NRG1__ERBB4__NRG1__ERBB4__PIK3C2A + cyt_lipid__PIP  (cytoplasm)

1132. vRP31_20
   cyt_prot__p_HGF__MET__MET__PIK3C2A + cyt_lipid__PIP -> cyt_mixed__p_HGF__MET__MET__PIK3C2A__PIP  (cytoplasm)

1133. vRP32_20
   cyt_mixed__p_HGF__MET__MET__PIK3C2A__PIP -> cyt_prot__p_HGF__MET__MET__PIK3C2A + cyt_lipid__PIP  (cytoplasm)

1134. vRP31_21
   cyt_prot__p_HGF__MET__HGF__MET__PIK3C2A + cyt_lipid__PIP -> cyt_mixed__p_HGF__MET__HGF__MET__PIK3C2A__PIP  (cytoplasm)

1135. vRP32_21
   cyt_mixed__p_HGF__MET__HGF__MET__PIK3C2A__PIP -> cyt_prot__p_HGF__MET__HGF__MET__PIK3C2A + cyt_lipid__PIP  (cytoplasm)

1136. vRP31_22
   cyt_prot__p_PDGFB__PDGFRB__PDGFB__PDGFRB__PIK3C2A + cyt_lipid__PIP -> cyt_mixed__p_PDGFB__PDGFRB__PDGFB__PDGFRB__PIK3C2A__PIP  (cytoplasm)

1137. vRP32_22
   cyt_mixed__p_PDGFB__PDGFRB__PDGFB__PDGFRB__PIK3C2A__PIP -> cyt_prot__p_PDGFB__PDGFRB__PDGFB__PDGFRB__PIK3C2A + cyt_lipid__PIP  (cytoplasm)

1138. vRP31_23
   cyt_prot__p_PDGFB__PDGFRB__PDGFRB__PIK3C2A + cyt_lipid__PIP -> cyt_mixed__p_PDGFRB__PDGFRB__PDGFRB__PIK3C2A__PIP  (cytoplasm)

1139. vRP32_23
   cyt_mixed__p_PDGFRB__PDGFRB__PDGFRB__PIK3C2A__PIP -> cyt_prot__p_PDGFB__PDGFRB__PDGFRB__PIK3C2A + cyt_lipid__PIP  (cytoplasm)

1140. vRP31_24
   cyt_prot__p_FGF__FGFR__FGF__FGFR__PIK3C2A + cyt_lipid__PIP -> cyt_mixed__p_FGF__FGFR__FGF__FGFR__PIK3C2A__PIP  (cytoplasm)

1141. vRP32_24
   cyt_mixed__p_FGF__FGFR__FGF__FGFR__PIK3C2A__PIP -> cyt_prot__p_FGF__FGFR__FGF__FGFR__PIK3C2A + cyt_lipid__PIP  (cytoplasm)

1142. vRP31_25
   cyt_prot__p_FGF__FGFR__FGFR__PIK3C2A + cyt_lipid__PIP -> cyt_mixed__p_FGF__FGFR__FGFR__PIK3C2A__PIP  (cytoplasm)